One subsystem of SRR9220364.asm1 (Gibbons-Lab/2021_microbiome_course_data), a genome-scale metabolic model of an organism or community that the file does not name: 12 reactions and 10 genes.
The model file names no subsystems; reactions are grouped by the subsystem or pathway that their identifiers have in BiGG, VMH, KEGG or MetaCyc, so a group may be only a fragment of its pathway.

- Cellobiose + H2O <-> 2 D-Glucose in the cytosol. Beta-glucosidase (EC 3.2.1.21, 3.2.1.74), encoded by k141_7_20 or k141_7_24. KEGG R00306, R06104; MetaNetX MNXR96241.
- H2O + Maltose 6'-phosphate <-> D-Glucose 6-phosphate + D-Glucose in the cytosol. Maltose 6  phosphate glucosidase (EC 3.2.1.122), no gene assigned. Rhea 20421, 20422; KEGG R00838, R06115; MetaNetX MNXR101336.
- H2O + Sucrose 6-phosphate -> Beta-D-fructose + D-Glucose 6-phosphate in the cytosol. FFSD_2, encoded by k141_21_190.
- 4 ADPglucose -> 4 ADP + Glycogen 4 units linear glucan + 4 H+ in the cytosol. Glycogen synthase  ADPGlc   4 units, no gene assigned.
- Glycogen 4 units linear glucan -> Branching glycogen 4 units in the cytosol. 1 4 alpha glucan branching enzyme  glyg4n   bglyg4n, encoded by k141_9_227.
- Branching glycogen 4 units -> Glycogen 4 units linear glucan in the cytosol. Glycogen debranching enzyme  bglyg4n   glyg4n, encoded by k141_9_245.
- Branching glycogen 4 units + H2O -> Maltotetraose in the cytosol. Isoamylase, encoded by k141_9_245.
- ATP + Maltose <-> ADP + H+ + Alpha-maltose 1-phosphate in the cytosol. RXN-12960, encoded by k141_18_39.
- 2 Alpha-maltose 1-phosphate -> Glycogen 4 units linear glucan + 2 Phosphate in the cytosol. Maltosyltransferase  4 units specific, encoded by k141_28_37.
- H2O + Maltose -> 2 D-Glucose in the cytosol. Alpha glucosidase (EC 3.2.1.20), encoded by k141_16_5 or k141_18_39. KEGG R00028; MetaNetX MNXR101350.
- Maltose + Phosphate -> H2O + Maltose 6'-phosphate in the cytosol. MNXR86162, encoded by k141_13_50.
- Beta D Glucose 1 phosphate -> D-Glucose 6-phosphate in the cytosol. PGMT_2, encoded by k141_9_497.

Subsystem: Starch and sucrose metabolism